Arginine and proline metabolism in unclassified Eubacteriales
Subsystem of Clostridiales sp. 1_7_47FAA (cgj-tang/MAMBO_MCMC_run), a genome-scale metabolic model of unclassified Eubacteriales. It holds 22 reactions and 39 genes.
The model file names no subsystems; reactions are grouped by the subsystem or pathway that their identifiers have in BiGG, VMH, KEGG or MetaCyc, so a group may be only a fragment of its pathway.

- N(2)-acetyl-L-ornithine + 2-Oxoglutarate <=> 2-acetamido-5-oxopentanoate + L-glutamate(1-) in the cytosol. acetylornithine transaminase (EC 2.6.1.11), encoded by 457421.5.peg.3488.
- 2-acetamido-5-oxopentanoate + NADP+ + phosphate <=> N-acetyl-L-gamma-glutamyl phosphate(3-) + H+ + NADPH in the cytosol. N-acetyl-g-glutamyl-phosphate reductase (EC 1.2.1.38), encoded by 457421.5.peg.3484.
- Acetyl-CoA + L-glutamate(1-) => N-acetyl-L-glutamate(2-) + CoA + H+ in the cytosol. N-acetylglutamate synthase (EC 2.3.1.1), encoded by 457421.5.peg.3485 or 457421.5.peg.3486.
- N-acetyl-L-glutamate(2-) + ATP => N-acetyl-L-gamma-glutamyl phosphate(3-) + ADP in the cytosol. acetylglutamate kinase (EC 2.7.2.8), encoded by 457421.5.peg.3487.
- ATP + L-glutamate(1-) => ADP + L-Glutamate 5-phosphate in the cytosol. glutamate 5-kinase (EC 2.7.2.11), encoded by 457421.5.peg.5075.
- L-Glutamate 5-phosphate + H+ + NADPH <=> L-Glutamate 5-semialdehyde + NADP+ + phosphate in the cytosol. Glutamate-5-semialdehyde dehydrogenase, reversible (EC 1.2.1.41), encoded by 457421.5.peg.5077.
- L-Glutamate 5-semialdehyde => 1-Pyrroline-5-carboxylate + H2O + H+ in the cytosol. L-glutamate 5-semialdehyde dehydratase (spontaneous) (EC 2.4.1.38), no gene assigned.
- NADP+ + L-proline <=> 1-Pyrroline-5-carboxylate + 2 H+ + NADPH in the cytosol. L-ProlineNADP+ 5-oxidoreductase (EC 1.5.1.2), encoded by 457421.5.peg.962.
- N(omega)-(L-Arginino)succinate <=> L-argininium(1+) + Fumarate in the cytosol. argininosuccinate lyase (EC 4.3.2.1), encoded by 457421.5.peg.3465 or 457421.5.peg.5052.
- L-argininium(1+) + H2O => L-citrulline + Ammonium in the cytosol. Arginine deiminase (EC 3.5.3.6), encoded by 0000000.0.peg.2627.
- Carbamoyl phosphate + Ornithine <=> L-citrulline + H+ + phosphate in the cytosol. ornithine carbamoyltransferase (EC 2.1.3.3), encoded by 0000000.0.peg.2626 or 0000000.0.peg.3211 or 0000000.0.peg.4642 or 0000000.0.peg.98.
- L-argininium(1+) + H+ => agmatinium(2+) + CO2 in the cytosol. arginine decarboxylase (EC 4.1.1.19), encoded by 0000000.0.peg.5788.
- agmatinium(2+) + H2O => N-Carbamoylputrescine + Ammonium in the cytosol. Agmantine deiminase (EC 3.5.3.12), encoded by 0000000.0.peg.3265 or 0000000.0.peg.818.
- ATP + CO2 + Ammonium => ADP + Carbamoyl phosphate + 2 H+ in the cytosol. Carbamate kinase, encoded by 0000000.0.peg.3266 or 0000000.0.peg.3608 or 0000000.0.peg.4645 or 0000000.0.peg.814.
- N(2)-acetyl-L-ornithine + Carbamoyl phosphate => N-Acetyl-L-citrulline + phosphate in the cytosol. N-acetylornithine carbamoyltransferase (EC 2.1.3.9), encoded by 457421.5.peg.2626 or 457421.5.peg.3211 or 457421.5.peg.4642 or 457421.5.peg.98.
- 2 ATP + L-glutamine + H2O + Bicarbonate => 2 ADP + Carbamoyl phosphate + L-glutamate(1-) + 2 H+ + phosphate in the cytosol. carbamoyl-phosphate synthase (glutamine-hydrolysing) (EC 6.3.5.5), encoded by 457421.5.peg.293 and 457421.5.peg.294.
- 2-Oxoglutarate + erythro-4-hydroxy-L-glutamate(1-) => 4-hydroxy-2-oxoglutarate(2-) + L-glutamate(1-) in the cytosol. L-erythro-4-Hydroxyglutamate:2-oxoglutarate aminotransferase (EC 2.6.1.1), encoded by 0000000.0.peg.2319 or 0000000.0.peg.4082 or 0000000.0.peg.4268 or 0000000.0.peg.4860 or 0000000.0.peg.5459 or 0000000.0.peg.5487.
- 5-Methylthioadenosine + H2O => 5-Methylthio-D-ribose + Adenine in the cytosol. methylthioadenosine nucleosidase (EC 3.2.2.16), encoded by 0000000.0.peg.1952 or 0000000.0.peg.584.
- 5-Methylthioadenosine + phosphate => 5-Methylthio-5-deoxy-D-ribose 1-phosphate + Adenine in the cytosol. 5'-methylthioadenosine phosphorylase (EC 2.4.2.28), encoded by 0000000.0.peg.978.
- Ornithine => Ammonium + L-proline in the cytosol. ornithine cyclodeaminase (EC 4.3.1.12), encoded by 0000000.0.peg.1619.
- NAD+ + L-proline => 1-Pyrroline-5-carboxylate + 2 H+ + NADH in the cytosol. L-ProlineNAD+ 5-oxidoreductase (EC 1.5.1.2), encoded by 0000000.0.peg.962.
- H+ + Ornithine => CO2 + Putrescine in the cytosol. Ornithine Decarboxylase (EC 4.1.1.17), encoded by 0000000.0.peg.5788.